Pathway: Biosynthesis of secondary metabolites - Granulibacter bethesdensis CGDNIH4 (part 2 of 2)
KEGG pathway gbs01110
Organism: Granulibacter bethesdensis CGDNIH4 (Prokaryotes > Bacteria > Alphaproteobacteria > Granulibacter)
Genes are placed on KEGG's reference pathway by orthology. The organism may not use every step.

Further reactions
- L-Glutamate + L-Cysteine => gamma-L-Glutamyl-L-cysteine. ATP + L-Glutamate + L-Cysteine <=> ADP + Orthophosphate + gamma-L-Glutamyl-L-cysteine (R00894, EC 6.3.2.2). Catalysed by glutamate---cysteine ligase: GbCGDNIH4_2187.
- L-Histidine => Hercynine. L-Histidine + 3 S-Adenosyl-L-methionine + H+ <=> Hercynine + 3 S-Adenosyl-L-homocysteine (R01169, EC 2.1.1.44). Catalysed by L-histidine Nalpha-methyltransferase: GbCGDNIH4_0492.
- trans,trans-Farnesyl diphosphate <=> di-trans,poly-cis-Undecaprenyl diphosphate. trans,trans-Farnesyl diphosphate + 8 Isopentenyl diphosphate <=> di-trans,poly-cis-Undecaprenyl diphosphate + 8 Diphosphate (R06447, EC 2.5.1.31). Catalysed by undecaprenyl diphosphate synthase: GbCGDNIH4_0936.
- trans,trans-Farnesyl diphosphate <=> all-trans-Octaprenyl diphosphate. trans,trans-Farnesyl diphosphate + 5 Isopentenyl diphosphate <=> all-trans-Octaprenyl diphosphate + 5 Diphosphate (R09248, EC 2.5.1.90). Catalysed by octaprenyl-diphosphate synthase: GbCGDNIH4_0891.
- Acyl-carrier protein + Malonyl-CoA <=> Malonyl-[acyl-carrier protein]. Malonyl-CoA + Acyl-carrier protein <=> CoA + Malonyl-[acyl-carrier protein] (R01626, EC 2.3.1.39). Catalysed by [acyl-carrier-protein] S-malonyltransferase: GbCGDNIH4_2212.
- Acetyl-CoA <=> Malonyl-CoA. ATP + Acetyl-CoA + HCO3- <=> ADP + Orthophosphate + Malonyl-CoA (R00742, EC 6.4.1.2). Catalysed by acetyl-CoA carboxylase, biotin carboxylase subunit: GbCGDNIH4_1957; acetyl-CoA carboxylase carboxyl transferase subunit alpha: GbCGDNIH4_0618; acetyl-CoA carboxylase carboxyl transferase subunit beta: GbCGDNIH4_2013; acetyl-CoA carboxylase biotin carboxyl carrier protein: GbCGDNIH4_1958.
- Acetate <=> Acetyl-CoA. ATP + Acetate + CoA <=> AMP + Diphosphate + Acetyl-CoA (R00235, EC 6.2.1.1). Catalysed by acetyl-CoA synthetase: GbCGDNIH4_0265.
- Acetaldehyde <=> Acetate. Acetaldehyde + NADP+ + H2O <=> Acetate + NADPH + H+ (R00711, EC 1.2.1.-). Catalysed by aldehyde dehydrogenase: GbCGDNIH4_1022.
- Malonyl-CoA <=> Dodecanoyl-[acyl-carrier protein]. Malonyl-CoA + Acetyl-CoA <=> Dodecanoyl-[acyl-carrier protein] (R11671). Catalysed by 3-oxoacyl-[acyl-carrier protein] reductase: GbCGDNIH4_0057, GbCGDNIH4_2211; enoyl-[acyl-carrier protein] reductase I: GbCGDNIH4_0225; [acyl-carrier-protein] S-malonyltransferase: GbCGDNIH4_2212.
- L-Aspartate <=> Oxaloacetate. L-Aspartate + 2-Oxoglutarate <=> Oxaloacetate + L-Glutamate (R00355, EC 2.6.1.1). Catalysed by aspartate aminotransferase: GbCGDNIH4_0715, GbCGDNIH4_0716.
- Pyruvate <=> Phosphoenolpyruvate. ATP + Pyruvate <=> ADP + Phosphoenolpyruvate (R00200, EC 2.7.1.40). Catalysed by pyruvate kinase: GbCGDNIH4_0363.
- Pyruvate <=> Acetyl-CoA. Pyruvate + CoA + NAD+ <=> Acetyl-CoA + CO2 + NADH + H+ (R00209, EC 1.2.1.104). Catalysed by pyruvate dehydrogenase E1 component subunit alpha: GbCGDNIH4_1183; pyruvate dehydrogenase E1 component subunit beta: GbCGDNIH4_1184; dihydrolipoyl dehydrogenase: GbCGDNIH4_1187, GbCGDNIH4_2066; pyruvate dehydrogenase E2 component (dihydrolipoyllysine-residue acetyltransferase): GbCGDNIH4_1185.
- Sinapyl alcohol <=> Syringyl lignin (R03919, EC 1.11.1.21). Catalysed by catalase-peroxidase: GbCGDNIH4_1677.
- 3,4-Dihydroxy-L-phenylalanine <=> Dopamine. 3,4-Dihydroxy-L-phenylalanine <=> Dopamine + CO2 (R02080, EC 4.1.1.28). Catalysed by aromatic-L-amino-acid/L-tryptophan decarboxylase: GbCGDNIH4_0718.
- L-Tyrosine <=> 3-(4-Hydroxyphenyl)pyruvate. L-Tyrosine + 2-Oxoglutarate <=> 3-(4-Hydroxyphenyl)pyruvate + L-Glutamate (R00734, EC 2.6.1.1, 2.6.1.9). Catalysed by aspartate aminotransferase: GbCGDNIH4_0715, GbCGDNIH4_0716; histidinol-phosphate aminotransferase: GbCGDNIH4_0140.
- L-Tyrosine <=> Tyramine. L-Tyrosine <=> Tyramine + CO2 (R00736, EC 4.1.1.28). Catalysed by aromatic-L-amino-acid/L-tryptophan decarboxylase: GbCGDNIH4_0718.
- Coniferyl alcohol <=> Guaiacyl lignin (R02596, EC 1.11.1.21). Catalysed by catalase-peroxidase: GbCGDNIH4_1677.
- 4-Coumaryl alcohol <=> p-Hydroxyphenyl lignin (R04007, EC 1.11.1.21). Catalysed by catalase-peroxidase: GbCGDNIH4_1677.
- Dimethylallyl diphosphate <=> tRNA containing 6-isopentenyladenosine. Dimethylallyl diphosphate + tRNA adenine <=> Diphosphate + tRNA containing 6-isopentenyladenosine (R01122, EC 2.5.1.75). Catalysed by tRNA dimethylallyltransferase: GbCGDNIH4_1482.
- Dimethylallyl diphosphate <=> 1-Hydroxy-2-methyl-2-butenyl 4-diphosphate. Dimethylallyl diphosphate + 2 Oxidized ferredoxin + H2O <=> 1-Hydroxy-2-methyl-2-butenyl 4-diphosphate + 2 Reduced ferredoxin + 2 H+ (R08210, EC 1.17.7.4). Catalysed by 4-hydroxy-3-methylbut-2-en-1-yl diphosphate reductase: GbCGDNIH4_1875.
- Menaquinone <=> Menaquinol. Menaquinone + H+ + NADH <=> Menaquinol + NAD+ (R02964, EC 1.6.5.2). Catalysed by NAD(P)H dehydrogenase (quinone): GbCGDNIH4_7084.
- Phylloquinol <=> Phylloquinone. Phylloquinone + NADH + H+ <=> Phylloquinol + NAD+ (R03816, EC 1.6.5.2). Catalysed by NAD(P)H dehydrogenase (quinone): GbCGDNIH4_7084.
- 2-Oxoglutarate <=> Succinyl-CoA. 2-Oxoglutarate + CoA + NAD+ <=> Succinyl-CoA + CO2 + NADH + H+ (R08549, EC 1.2.1.105). Catalysed by 2-oxoglutarate dehydrogenase E1 component: GbCGDNIH4_2068; dihydrolipoyl dehydrogenase: GbCGDNIH4_1187, GbCGDNIH4_2066; 2-oxoglutarate dehydrogenase E2 component (dihydrolipoamide succinyltransferase): GbCGDNIH4_2067.
- L-Glutamate <=> 2-Oxoglutarate. 2 L-Glutamate + NADP+ <=> L-Glutamine + 2-Oxoglutarate + NADPH + H+ (R00114, EC 1.4.1.13). Catalysed by glutamate synthase (NADPH) large chain: GbCGDNIH4_0704; glutamate synthase (NADPH) small chain: GbCGDNIH4_0703.
- L-Glutamate <=> L-Glutamyl 5-phosphate. ATP + L-Glutamate <=> ADP + L-Glutamyl 5-phosphate (R00239, EC 2.7.2.11). Catalysed by glutamate 5-kinase: GbCGDNIH4_1706.
- L-Glutamate <=> N-Acetyl-L-glutamate. Acetyl-CoA + L-Glutamate <=> CoA + N-Acetyl-L-glutamate (R00259, EC 2.3.1.1). Catalysed by glutamate N-acetyltransferase / amino-acid N-acetyltransferase: GbCGDNIH4_0624.
- N-Acetyl-L-glutamate <=> N-Acetyl-L-glutamate 5-phosphate. ATP + N-Acetyl-L-glutamate <=> ADP + N-Acetyl-L-glutamate 5-phosphate (R02649, EC 2.7.2.8). Catalysed by acetylglutamate kinase: GbCGDNIH4_0734.
- Uroporphyrinogen I <=> Coproporphyrinogen I. Uroporphyrinogen I <=> Coproporphyrinogen I + 4 CO2 (R04972, EC 4.1.1.37). Catalysed by uroporphyrinogen decarboxylase: GbCGDNIH4_0002.
- Heme <=> Heme O. Heme + H2O + trans,trans-Farnesyl diphosphate <=> Heme O + Diphosphate (R07411, EC 2.5.1.141). Catalysed by heme o synthase: GbCGDNIH4_2257.
- Heme O <=> Heme A. Heme O + H2O + 2 Acceptor <=> Heme A + 2 Reduced acceptor (R07412, EC 1.17.99.9). Catalysed by heme a synthase: GbCGDNIH4_2184.
- Heme <=> Biliverdin-IX-delta. Heme + 3 Reduced acceptor + 3 Oxygen <=> Biliverdin-IX-delta + CO + Fe2+ + 3 Acceptor + 3 H2O (R11816, EC 1.14.99.58). Catalysed by heme oxygenase (biliverdin-IX-beta and delta-forming): GbCGDNIH4_0284; heme oxygenase (biliverdin-IX-beta and delta-forming): GbCGDNIH4_1970.
- 3-Phospho-D-glycerate <=> 3-Phospho-D-glyceroyl phosphate. ATP + 3-Phospho-D-glycerate <=> ADP + 3-Phospho-D-glyceroyl phosphate (R01512, EC 2.7.2.3). Catalysed by phosphoglycerate kinase: GbCGDNIH4_0312.
- L-Serine <=> Pyruvate. L-Serine <=> Pyruvate + Ammonia (R00220, EC 4.3.1.17, 4.3.1.19). Catalysed by L-serine dehydratase: GbCGDNIH4_0078; threonine dehydratase: GbCGDNIH4_2290.
- L-Serine <=> O-Phospho-L-serine. O-Phospho-L-serine + H2O <=> L-Serine + Orthophosphate (R00582, EC 3.1.3.3). Catalysed by phosphoserine phosphatase: GbCGDNIH4_1483.
- O-Phospho-L-serine <=> 3-Phosphonooxypyruvate. O-Phospho-L-serine + 2-Oxoglutarate <=> 3-Phosphonooxypyruvate + L-Glutamate (R04173, EC 2.6.1.52). Catalysed by phosphoserine aminotransferase: GbCGDNIH4_0840.
- L-Cystathionine <=> L-Homocysteine. L-Cystathionine + H2O <=> L-Homocysteine + Ammonia + Pyruvate (R01286, EC 4.4.1.13). Catalysed by cysteine-S-conjugate beta-lyase: GbCGDNIH4_0970.
- L-Homocysteine <=> L-Methionine. 5-Methyltetrahydrofolate + L-Homocysteine <=> Tetrahydrofolate + L-Methionine (R00946, EC 2.1.1.13). Catalysed by 5-methyltetrahydrofolate--homocysteine methyltransferase: GbCGDNIH4_0151.
- 2-(2'-Methylthio)ethylmalic acid <=> 3-(2'-Methylthio)ethylmalic acid (R08620, EC 4.2.1.170). Catalysed by 3-isopropylmalate/(R)-2-methylmalate dehydratase large subunit: GbCGDNIH4_1680.
- 2-Oxo-5-methylthiopentanoic acid <=> Homomethionine. 2-Oxo-5-methylthiopentanoic acid + L-Amino acid <=> Homomethionine + 2-Oxo acid (R08622, EC 2.6.1.-). Catalysed by branched-chain amino acid aminotransferase: GbCGDNIH4_0739, GbCGDNIH4_0761.
- L-Homocysteine <=> L-Methionine. 5-Methyltetrahydropteroyltri-L-glutamate + L-Homocysteine <=> Tetrahydropteroyltri-L-glutamate + L-Methionine (R04405, EC 2.1.1.14). Catalysed by 5-methyltetrahydropteroyltriglutamate--homocysteine methyltransferase: GbCGDNIH4_0783.
- L-Homocysteine <=> L-Methionine. S-Methyl-L-methionine + L-Homocysteine <=> 2 L-Methionine (R11063, EC 2.1.1.10). Catalysed by homocysteine S-methyltransferase: GbCGDNIH4_1976.
- D-Glycerate <=> 2-Phospho-D-glycerate. D-Glycerate + ATP <=> 2-Phospho-D-glycerate + ADP (R08572, EC 2.7.1.165). Catalysed by glycerate 2-kinase: GbCGDNIH4_0364.
- 2-Phospho-D-glycerate <=> Phosphoenolpyruvate. 2-Phospho-D-glycerate <=> Phosphoenolpyruvate + H2O (R00658, EC 4.2.1.11). Catalysed by enolase 1/2/3: GbCGDNIH4_1181.
- 2-Phospho-D-glycerate <=> 3-Phospho-D-glycerate (R01518, EC 5.4.2.12). Catalysed by 2,3-bisphosphoglycerate-independent phosphoglycerate mutase: GbCGDNIH4_1712.
- Ammonia <=> L-Glutamine. L-Glutamine + H2O <=> L-Glutamate + Ammonia (R00256, EC 3.5.1.2, 6.3.5.5). Catalysed by carbamoyl-phosphate synthase large subunit: GbCGDNIH4_2288; carbamoyl-phosphate synthase small subunit: GbCGDNIH4_2286; phosphoribosylformylglycinamidine synthase subunit PurQ / glutaminase: GbCGDNIH4_1669.
- L-Proline <=> (S)-1-Pyrroline-5-carboxylate. L-Proline + NAD+ <=> (S)-1-Pyrroline-5-carboxylate + NADH + H+ (R01248, EC 1.5.1.2). Catalysed by pyrroline-5-carboxylate reductase: GbCGDNIH4_2307.
- L-Proline <=> (S)-1-Pyrroline-5-carboxylate. L-Proline + NADP+ <=> (S)-1-Pyrroline-5-carboxylate + NADPH + H+ (R01251, EC 1.5.1.2). Catalysed by pyrroline-5-carboxylate reductase: GbCGDNIH4_2307.
- L-Proline <=> (S)-1-Pyrroline-5-carboxylate. L-Proline + Quinone <=> (S)-1-Pyrroline-5-carboxylate + Hydroquinone (R01253, EC 1.5.5.2). Catalysed by RHH-type transcriptional regulator, proline utilization regulon repressor / proline dehydrogenase / delta 1-pyrroline-5-carboxylate dehydrogenase: GbCGDNIH4_0110.
- CDP-diacylglycerol <=> Phosphatidylserine. CDP-diacylglycerol + L-Serine <=> CMP + Phosphatidylserine (R01800, EC 2.7.8.8). Catalysed by CDP-diacylglycerol---serine O-phosphatidyltransferase: GbCGDNIH4_0342.
- Phosphatidylserine <=> Phosphatidylethanolamine. Phosphatidylserine <=> Phosphatidylethanolamine + CO2 (R02055, EC 4.1.1.65). Catalysed by phosphatidylserine decarboxylase: GbCGDNIH4_0341.
- Phosphatidate <=> CDP-diacylglycerol. CTP + Phosphatidate <=> Diphosphate + CDP-diacylglycerol (R01799, EC 2.7.7.41). Catalysed by phosphatidate cytidylyltransferase: GbCGDNIH4_0937.
- Phosphatidate <=> 1-Acyl-sn-glycerol 3-phosphate. Phosphatidate + CoA <=> 1-Acyl-sn-glycerol 3-phosphate + Acyl-CoA (R02241, EC 2.3.1.51). Catalysed by 1-acyl-sn-glycerol-3-phosphate acyltransferase: GbCGDNIH4_0134.
- Phosphatidylethanolamine <=> Phosphatidyl-N-methylethanolamine. S-Adenosyl-L-methionine + Phosphatidylethanolamine <=> S-Adenosyl-L-homocysteine + Phosphatidyl-N-methylethanolamine (R02056, EC 2.1.1.17). Catalysed by phosphatidylethanolamine/phosphatidyl-N-methylethanolamine N-methyltransferase: GbCGDNIH4_0800, GbCGDNIH4_2260.
- Phosphatidyl-N-methylethanolamine <=> Phosphatidyl-N-dimethylethanolamine. S-Adenosyl-L-methionine + Phosphatidyl-N-methylethanolamine <=> S-Adenosyl-L-homocysteine + Phosphatidyl-N-dimethylethanolamine (R03424, EC 2.1.1.71). Catalysed by phosphatidylethanolamine/phosphatidyl-N-methylethanolamine N-methyltransferase: GbCGDNIH4_0800, GbCGDNIH4_2260.
- Phosphatidyl-N-dimethylethanolamine <=> Phosphatidylcholine. S-Adenosyl-L-methionine + Phosphatidyl-N-dimethylethanolamine <=> S-Adenosyl-L-homocysteine + Phosphatidylcholine (R01320, EC 2.1.1.71). Catalysed by phosphatidylethanolamine/phosphatidyl-N-methylethanolamine N-methyltransferase: GbCGDNIH4_0800, GbCGDNIH4_2260.
- ADP <=> ATP. ATP + NDP <=> ADP + Nucleoside triphosphate (R00331, EC 2.7.4.6). Catalysed by nucleoside-diphosphate kinase: GbCGDNIH4_2039.
- L-Ornithine <=> L-Glutamate 5-semialdehyde. L-Ornithine + 2-Oxoglutarate <=> L-Glutamate 5-semialdehyde + L-Glutamate (R00667, EC 2.6.1.13). Catalysed by ornithine--oxo-acid transaminase: GbCGDNIH4_1948.
- L-Glutamate 5-semialdehyde <=> L-Glutamyl 5-phosphate. L-Glutamate 5-semialdehyde + Orthophosphate + NADP+ <=> L-Glutamyl 5-phosphate + NADPH + H+ (R03313, EC 1.2.1.41). Catalysed by glutamate-5-semialdehyde dehydrogenase: GbCGDNIH4_1708.
- N-Acetyl-L-glutamate 5-semialdehyde <=> N-Acetyl-L-glutamate 5-phosphate. N-Acetyl-L-glutamate 5-semialdehyde + Orthophosphate + NADP+ <=> N-Acetyl-L-glutamate 5-phosphate + NADPH + H+ (R03443, EC 1.2.1.38). Catalysed by N-acetyl-gamma-glutamyl-phosphate reductase: GbCGDNIH4_0967.
- L-Ornithine <=> Putrescine. L-Ornithine <=> Putrescine + CO2 (R00670, EC 4.1.1.17). Catalysed by ornithine decarboxylase: GbCGDNIH4_0522.
- S-Adenosylmethioninamine + Putrescine <=> Spermidine. S-Adenosylmethioninamine + Putrescine <=> 5'-Methylthioadenosine + Spermidine (R01920, EC 2.5.1.16). Catalysed by spermidine synthase: GbCGDNIH4_1386.
- sn-Glycerol 3-phosphate <=> Glycerone phosphate. sn-Glycerol 3-phosphate + NAD+ <=> Glycerone phosphate + NADH + H+ (R00842, EC 1.1.1.94). Catalysed by glycerol-3-phosphate dehydrogenase (NAD(P)+): GbCGDNIH4_2427.
- sn-Glycerol 3-phosphate <=> Glycerone phosphate. sn-Glycerol 3-phosphate + NADP+ <=> Glycerone phosphate + NADPH + H+ (R00844, EC 1.1.1.94). Catalysed by glycerol-3-phosphate dehydrogenase (NAD(P)+): GbCGDNIH4_2427.
- sn-Glycerol 3-phosphate <=> 1-Acyl-sn-glycerol 3-phosphate. Acyl phosphate + sn-Glycerol 3-phosphate <=> 1-Acyl-sn-glycerol 3-phosphate + Orthophosphate (R12241, EC 2.3.1.275). Catalysed by acyl phosphate:glycerol-3-phosphate acyltransferase: GbCGDNIH4_0806.
- D-Ribulose 5-phosphate <=> D-Xylulose 5-phosphate (R01529, EC 5.1.3.1). Catalysed by ribulose-phosphate 3-epimerase: GbCGDNIH4_2141.
- 2-Polyprenyl-6-methoxyphenol <=> 2-Polyprenyl-6-methoxy-1,4-benzoquinone. 2-Polyprenyl-6-methoxyphenol + Oxygen <=> 2-Polyprenyl-6-methoxy-1,4-benzoquinone + H2O (R08773, EC 1.14.13.-). Catalysed by 2-octaprenyl-6-methoxyphenol hydroxylase: GbCGDNIH4_2137.
- 2-Polyprenyl-6-methoxy-1,4-benzoquinone <=> 2-Polyprenyl-3-methyl-6-methoxy-1,4-benzoquinone. 2-Polyprenyl-6-methoxy-1,4-benzoquinone + S-Adenosyl-L-methionine <=> 2-Polyprenyl-3-methyl-6-methoxy-1,4-benzoquinone + S-Adenosyl-L-homocysteine (R08774). Catalysed by demethylmenaquinone methyltransferase / 2-methoxy-6-polyprenyl-1,4-benzoquinol methylase: GbCGDNIH4_0158.
- 2-Polyprenyl-3-methyl-6-methoxy-1,4-benzoquinone <=> 2-Polyprenyl-3-methyl-5-hydroxy-6-methoxy-1,4-benzoquinone. 2-Polyprenyl-3-methyl-6-methoxy-1,4-benzoquinone + Reduced acceptor + Oxygen <=> 2-Polyprenyl-3-methyl-5-hydroxy-6-methoxy-1,4-benzoquinone + Acceptor + H2O (R08775, EC 1.14.13.-). Catalysed by 3-demethoxyubiquinol 3-hydroxylase: GbCGDNIH4_0714.
- D-Fructose 1,6-bisphosphate <=> Glycerone phosphate + D-Glyceraldehyde 3-phosphate (R01068, EC 4.1.2.13). Catalysed by fructose-bisphosphate aldolase, class I: GbCGDNIH4_1090.
- D-Glyceraldehyde 3-phosphate <=> Glycerone phosphate (R01015, EC 5.3.1.1). Catalysed by triosephosphate isomerase (TIM): GbCGDNIH4_0826.
- D-Glyceraldehyde 3-phosphate <=> 3-Phospho-D-glyceroyl phosphate. D-Glyceraldehyde 3-phosphate + Orthophosphate + NAD+ <=> 3-Phospho-D-glyceroyl phosphate + NADH + H+ (R01061, EC 1.2.1.12). Catalysed by glyceraldehyde 3-phosphate dehydrogenase (phosphorylating): GbCGDNIH4_0311.
- D-Glyceraldehyde 3-phosphate + D-Fructose 6-phosphate <=> D-Erythrose 4-phosphate + D-Xylulose 5-phosphate. D-Fructose 6-phosphate + D-Glyceraldehyde 3-phosphate <=> D-Erythrose 4-phosphate + D-Xylulose 5-phosphate (R01067, EC 2.2.1.1). Catalysed by transketolase: GbCGDNIH4_0856.
- D-Glyceraldehyde 3-phosphate + Sedoheptulose 7-phosphate <=> D-Xylulose 5-phosphate + D-Ribose 5-phosphate. Sedoheptulose 7-phosphate + D-Glyceraldehyde 3-phosphate <=> D-Ribose 5-phosphate + D-Xylulose 5-phosphate (R01641, EC 2.2.1.1). Catalysed by transketolase: GbCGDNIH4_0856.
- D-Ribose 5-phosphate <=> 5-Phospho-alpha-D-ribose 1-diphosphate. ATP + D-Ribose 5-phosphate <=> AMP + 5-Phospho-alpha-D-ribose 1-diphosphate (R01049, EC 2.7.6.1). Catalysed by ribose-phosphate pyrophosphokinase: GbCGDNIH4_2314.
- D-Ribose 5-phosphate <=> D-Ribulose 5-phosphate (R01056, EC 5.3.1.6). Catalysed by ribose 5-phosphate isomerase A: GbCGDNIH4_0858.
- D-Glyceraldehyde 3-phosphate + Sedoheptulose 7-phosphate <=> D-Erythrose 4-phosphate + D-Fructose 6-phosphate. Sedoheptulose 7-phosphate + D-Glyceraldehyde 3-phosphate <=> D-Erythrose 4-phosphate + D-Fructose 6-phosphate (R08575, EC 2.2.1.2). Catalysed by transaldolase / glucose-6-phosphate isomerase: GbCGDNIH4_0855.
- D-Fructose 6-phosphate <=> D-Fructose 1,6-bisphosphate. D-Fructose 1,6-bisphosphate + H2O <=> D-Fructose 6-phosphate + Orthophosphate (R00762, EC 3.1.3.11). Catalysed by fructose-1,6-bisphosphatase II / sedoheptulose-1,7-bisphosphatase: GbCGDNIH4_1399.
- 2-Oxoadipate <=> Glutaryl-CoA. 2-Oxoadipate + CoA + NAD+ <=> Glutaryl-CoA + CO2 + NADH + H+ (R01933, EC 1.2.1.-). Catalysed by dihydrolipoyl dehydrogenase: GbCGDNIH4_1187, GbCGDNIH4_2066; 2-oxoglutarate dehydrogenase E2 component (dihydrolipoamide succinyltransferase): GbCGDNIH4_2067.
- Indole <=> L-Tryptophan. L-Serine + Indole <=> L-Tryptophan + H2O (R00674, EC 4.2.1.20). Catalysed by tryptophan synthase alpha chain: GbCGDNIH4_2014; tryptophan synthase beta chain: GbCGDNIH4_2015.
- S-Adenosyl-L-methionine <=> S-Adenosylmethioninamine. S-Adenosyl-L-methionine + H+ <=> S-Adenosylmethioninamine + CO2 (R00178, EC 4.1.1.50). Catalysed by S-adenosylmethionine decarboxylase: GbCGDNIH4_1385.
- Urea <=> Urea-1-carboxylate. ATP + Urea + HCO3- <=> ADP + Orthophosphate + Urea-1-carboxylate (R00774, EC 6.3.4.6). Catalysed by urea/guanidine carboxylase: GbCGDNIH4_1745.
- Urea-1-carboxylate <=> CO2. Urea-1-carboxylate + H2O <=> 2 CO2 + 2 Ammonia (R00005, EC 3.5.1.54). Catalysed by allophanate hydrolase: GbCGDNIH4_1744.
- Prephenate <=> 3-(4-Hydroxyphenyl)pyruvate. Prephenate + NAD+ <=> 3-(4-Hydroxyphenyl)pyruvate + CO2 + NADH + H+ (R01728, EC 1.3.1.12). Catalysed by cyclohexadieny/prephenate dehydrogenase: GbCGDNIH4_0139.
- Isocitrate <=> 2-Oxoglutarate. Isocitrate + NAD+ <=> 2-Oxoglutarate + CO2 + NADH + H+ (R00709, EC 1.1.1.41). Catalysed by isocitrate dehydrogenase (NAD+): GbCGDNIH4_2050.
- Isocitrate <=> Oxalosuccinate. Isocitrate + NADP+ <=> Oxalosuccinate + NADPH + H+ (R01899, EC 1.1.1.42). Catalysed by isocitrate dehydrogenase: GbCGDNIH4_1366.
- Oxalosuccinate <=> 2-Oxoglutarate. Oxalosuccinate <=> 2-Oxoglutarate + CO2 (R00268, EC 1.1.1.42). Catalysed by isocitrate dehydrogenase: GbCGDNIH4_1366.
- (S)-Malate <=> Oxaloacetate. (S)-Malate + Quinone <=> Oxaloacetate + Hydroquinone (R00361, EC 1.1.5.4). Catalysed by malate dehydrogenase (quinone): GbCGDNIH4_1044.
- (S)-Malate <=> Fumarate. (S)-Malate <=> Fumarate + H2O (R01082, EC 4.2.1.2). Catalysed by fumarate hydratase, class I: GbCGDNIH4_1807; fumarate hydratase, class II: GbCGDNIH4_1041.
- alpha-D-Glucose 6-phosphate <=> beta-D-Glucose 6-phosphate (R02739, EC 5.3.1.9). Catalysed by transaldolase / glucose-6-phosphate isomerase: GbCGDNIH4_0855.
- beta-D-Glucose 6-phosphate <=> D-Glucono-1,5-lactone 6-phosphate. beta-D-Glucose 6-phosphate + NADP+ <=> D-Glucono-1,5-lactone 6-phosphate + NADPH + H+ (R02736, EC 1.1.1.363, 1.1.1.49). Catalysed by glucose-6-phosphate 1-dehydrogenase: GbCGDNIH4_0798, GbCGDNIH4_0853.
- D-Glucono-1,5-lactone 6-phosphate <=> 6-Phospho-D-gluconate. D-Glucono-1,5-lactone 6-phosphate + H2O <=> 6-Phospho-D-gluconate (R02035, EC 3.1.1.31). Catalysed by 6-phosphogluconolactonase: GbCGDNIH4_0851.
- 6-Phospho-D-gluconate <=> D-Ribulose 5-phosphate. 6-Phospho-D-gluconate + NADP+ <=> D-Ribulose 5-phosphate + CO2 + NADPH + H+ (R01528, EC 1.1.1.44). Catalysed by 6-phosphogluconate dehydrogenase: GbCGDNIH4_0854.
- 6-Phospho-D-gluconate <=> D-Ribulose 5-phosphate. 6-Phospho-D-gluconate + NAD+ <=> D-Ribulose 5-phosphate + CO2 + NADH + H+ (R10221, EC 1.1.1.343). Catalysed by 6-phosphogluconate dehydrogenase: GbCGDNIH4_0854.
- beta-D-Glucose 6-phosphate <=> D-Glucono-1,5-lactone 6-phosphate. beta-D-Glucose 6-phosphate + NAD+ <=> D-Glucono-1,5-lactone 6-phosphate + NADH + H+ (R10907, EC 1.1.1.363). Catalysed by glucose-6-phosphate 1-dehydrogenase: GbCGDNIH4_0798, GbCGDNIH4_0853.
- alpha-D-Glucose 6-phosphate <=> beta-D-Fructose 6-phosphate (R02740, EC 5.3.1.9). Catalysed by transaldolase / glucose-6-phosphate isomerase: GbCGDNIH4_0855.
- alpha-D-Glucose 6-phosphate <=> D-Fructose 6-phosphate (R13199, EC 5.3.1.9). Catalysed by transaldolase / glucose-6-phosphate isomerase: GbCGDNIH4_0855.
- D-Glucose 6-phosphate <=> D-Glucose. ATP + D-Glucose <=> ADP + D-Glucose 6-phosphate (R00299, EC 2.7.1.2). Catalysed by glucokinase: GbCGDNIH4_0980.
- D-Gluconic acid <=> 6-Phospho-D-gluconate. ATP + D-Gluconic acid <=> ADP + 6-Phospho-D-gluconate (R01737, EC 2.7.1.12). Catalysed by gluconokinase: GbCGDNIH4_0859.
- D-Glucose 6-phosphate <=> D-Fructose 6-phosphate (R00771, EC 5.3.1.9). Catalysed by transaldolase / glucose-6-phosphate isomerase: GbCGDNIH4_0855.
- D-Glucose 6-phosphate <=> 1D-myo-Inositol 3-phosphate (R07324, EC 5.5.1.4). Catalysed by myo-inositol-1-phosphate synthase: GbCGDNIH4_0236.
- 1D-myo-Inositol 3-phosphate <=> myo-Inositol. 1D-myo-Inositol 3-phosphate + H2O <=> myo-Inositol + Orthophosphate (R01187, EC 3.1.3.25). Catalysed by myo-inositol-1(or 4)-monophosphatase: GbCGDNIH4_1084.
- myo-Inositol <=> 2,4,6/3,5-Pentahydroxycyclohexanone. myo-Inositol + NAD+ <=> 2,4,6/3,5-Pentahydroxycyclohexanone + NADH + H+ (R01183, EC 1.1.1.18). Catalysed by myo-inositol 2-dehydrogenase / D-chiro-inositol 1-dehydrogenase: GbCGDNIH4_7140.
- Starch <=> D-Glucose 1-phosphate. Starch + Orthophosphate <=> Amylose + D-Glucose 1-phosphate (R02111, EC 2.4.1.1). Catalysed by glycogen phosphorylase: GbCGDNIH4_2414; 4-alpha-glucanotransferase: GbCGDNIH4_0748.
- Starch <=> Maltose + Dextrin. Starch <=> Dextrin + Maltose (R02112, EC 3.2.1.1). Catalysed by maltose alpha-D-glucosyltransferase / alpha-amylase: GbCGDNIH4_0751.
- Maltodextrin <=> Maltose. Maltodextrin + H2O <=> Maltose (R11262, EC 3.2.1.1). Catalysed by maltose alpha-D-glucosyltransferase / alpha-amylase: GbCGDNIH4_0751.
- L-Homoserine <=> O-Succinyl-L-homoserine. Succinyl-CoA + L-Homoserine <=> CoA + O-Succinyl-L-homoserine (R01777, EC 2.3.1.46). Catalysed by homoserine O-acetyltransferase/O-succinyltransferase: GbCGDNIH4_0142.
- Succinate <=> Succinyl-CoA. ATP + Succinate + CoA <=> ADP + Orthophosphate + Succinyl-CoA (R00405, EC 6.2.1.5). Catalysed by succinyl-CoA synthetase alpha subunit: GbCGDNIH4_2069; succinyl-CoA synthetase beta subunit: GbCGDNIH4_2070.
- Succinate <=> Fumarate. Quinone + Succinate <=> Hydroquinone + Fumarate (R02164, EC 1.3.5.1). Catalysed by succinate dehydrogenase flavoprotein subunit: GbCGDNIH4_2078; succinate dehydrogenase iron-sulfur subunit: GbCGDNIH4_2077; succinate dehydrogenase cytochrome b subunit: GbCGDNIH4_2080; succinate dehydrogenase membrane anchor subunit: GbCGDNIH4_2079.
- L-Threonine <=> 2-Oxobutanoate. L-Threonine <=> 2-Oxobutanoate + Ammonia (R00996, EC 4.3.1.19). Catalysed by threonine dehydratase: GbCGDNIH4_2290.
- Penicillin <=> 6-Aminopenicillanate. Penicillin + H2O <=> Carboxylate + 6-Aminopenicillanate (R02170, EC 3.5.1.11). Catalysed by penicillin G amidase: GbCGDNIH4_0997.
- Fe-coproporphyrin III <=> Coproporphyrin III. Fe-coproporphyrin III + 2 H+ <=> Coproporphyrin III + Fe2+ (R11329, EC 4.99.1.9). Catalysed by protoporphyrin/coproporphyrin ferrochelatase: GbCGDNIH4_2434.
- Aminofructose 6-phosphate <=> Iminoerythrose 4-phosphate. Aminofructose 6-phosphate + D-Ribose 5-phosphate <=> Iminoerythrose 4-phosphate + Sedoheptulose 7-phosphate (R06590, EC 2.2.1.1). Catalysed by transketolase: GbCGDNIH4_0856.
- AMP <=> ADP. ATP + AMP <=> 2 ADP (R00127, EC 2.7.4.3). Catalysed by adenylate kinase: GbCGDNIH4_0575.
- IMP <=> 1-(5'-Phosphoribosyl)-5-formamido-4-imidazolecarboxamide. IMP + H2O <=> 1-(5'-Phosphoribosyl)-5-formamido-4-imidazolecarboxamide (R01127, EC 3.5.4.10). Catalysed by phosphoribosylaminoimidazolecarboxamide formyltransferase / IMP cyclohydrolase: GbCGDNIH4_1647.
- IMP <=> Xanthosine 5'-phosphate. IMP + NAD+ + H2O <=> Xanthosine 5'-phosphate + NADH + H+ (R01130, EC 1.1.1.205). Catalysed by IMP dehydrogenase: GbCGDNIH4_1147.
- Xanthosine 5'-phosphate <=> Xanthine. Xanthosine 5'-phosphate + Diphosphate <=> Xanthine + 5-Phospho-alpha-D-ribose 1-diphosphate (R02142, EC 2.4.2.22). Catalysed by xanthine phosphoribosyltransferase: GbCGDNIH4_1116.
- L-Asparagine <=> L-Aspartate. L-Asparagine + H2O <=> L-Aspartate + Ammonia (R00485, EC 3.5.1.1). Catalysed by L-asparaginase: GbCGDNIH4_0414.
- Sulfate <=> Adenylyl sulfate. ATP + Sulfate <=> Diphosphate + Adenylyl sulfate (R00529, EC 2.7.7.4). Catalysed by bifunctional enzyme CysN/CysC: GbCGDNIH4_2160; sulfate adenylyltransferase subunit 2: GbCGDNIH4_1847.
- L-Asparagine <=> L-Aspartate. ATP + L-Aspartate + L-Glutamine + H2O <=> AMP + Diphosphate + L-Asparagine + L-Glutamate (R00578, EC 6.3.5.4). Catalysed by asparagine synthase (glutamine-hydrolysing): GbCGDNIH4_1983.
- Ethanol <=> Acetaldehyde. Ethanol + NADP+ <=> Acetaldehyde + NADPH + H+ (R00746, EC 1.1.1.2). Catalysed by alcohol dehydrogenase (NADP+): GbCGDNIH4_2346.
- 5-Phosphoribosylamine <=> 5-Phospho-alpha-D-ribose 1-diphosphate. 5-Phosphoribosylamine + Diphosphate + L-Glutamate <=> L-Glutamine + 5-Phospho-alpha-D-ribose 1-diphosphate + H2O (R01072, EC 2.4.2.14). Catalysed by amidophosphoribosyltransferase: GbCGDNIH4_0470.
- L-Leucine <=> 4-Methyl-2-oxopentanoate. L-Leucine + 2-Oxoglutarate <=> 4-Methyl-2-oxopentanoate + L-Glutamate (R01090, EC 2.6.1.42). Catalysed by branched-chain amino acid aminotransferase: GbCGDNIH4_0739, GbCGDNIH4_0761.
- alpha-D-Glucose <=> beta-D-Glucose (R01602, EC 5.1.3.3). Catalysed by aldose 1-epimerase: GbCGDNIH4_0796.
- beta-D-Glucose <=> beta-D-Glucose 6-phosphate. ATP + beta-D-Glucose <=> ADP + beta-D-Glucose 6-phosphate (R01600, EC 2.7.1.2). Catalysed by glucokinase: GbCGDNIH4_0980.
- beta-D-Glucose <=> beta-D-Glucose 6-phosphate. Polyphosphate + beta-D-Glucose <=> Polyphosphate + beta-D-Glucose 6-phosphate (R02187, EC 2.7.1.63). Catalysed by polyphosphate glucokinase: GbCGDNIH4_0537.
- Apo-[acyl-carrier protein] <=> Acyl-carrier protein. CoA + Apo-[acyl-carrier protein] <=> Adenosine 3',5'-bisphosphate + Acyl-carrier protein (R01625, EC 2.7.8.7). Catalysed by holo-[acyl-carrier protein] synthase: GbCGDNIH4_0990.
- alpha-D-Glucose <=> alpha-D-Glucose 6-phosphate. ATP + alpha-D-Glucose <=> ADP + alpha-D-Glucose 6-phosphate (R01786, EC 2.7.1.2). Catalysed by glucokinase: GbCGDNIH4_0980.
- alpha-D-Glucose <=> alpha-D-Glucose 6-phosphate. Polyphosphate + alpha-D-Glucose <=> Polyphosphate + alpha-D-Glucose 6-phosphate (R02189, EC 2.7.1.63). Catalysed by polyphosphate glucokinase: GbCGDNIH4_0537.
- N-Acetylornithine <=> N-Acetyl-L-glutamate 5-semialdehyde. N-Acetylornithine + 2-Oxoglutarate <=> N-Acetyl-L-glutamate 5-semialdehyde + L-Glutamate (R02283, EC 2.6.1.11). Catalysed by acetylornithine/N-succinyldiaminopimelate aminotransferase: GbCGDNIH4_2274.
- 5-Phosphoribosylamine <=> 5'-Phosphoribosylglycinamide. ATP + 5-Phosphoribosylamine + Glycine <=> ADP + Orthophosphate + 5'-Phosphoribosylglycinamide (R04144, EC 6.3.4.13). Catalysed by phosphoribosylamine---glycine ligase: GbCGDNIH4_2297.
- 5'-Phosphoribosylglycinamide <=> 5'-Phosphoribosyl-N-formylglycinamide. 10-Formyltetrahydrofolate + 5'-Phosphoribosylglycinamide <=> Tetrahydrofolate + 5'-Phosphoribosyl-N-formylglycinamide (R04325, EC 2.1.2.2). Catalysed by phosphoribosylglycinamide formyltransferase 1: GbCGDNIH4_2038.
- 5'-Phosphoribosyl-N-formylglycinamide <=> 2-(Formamido)-N1-(5'-phosphoribosyl)acetamidine. ATP + 5'-Phosphoribosyl-N-formylglycinamide + L-Glutamine + H2O <=> ADP + Orthophosphate + 2-(Formamido)-N1-(5'-phosphoribosyl)acetamidine + L-Glutamate (R04463, EC 6.3.5.3). Catalysed by phosphoribosylformylglycinamidine synthase subunit PurS: GbCGDNIH4_1667; phosphoribosylformylglycinamidine synthase subunit PurQ / glutaminase: GbCGDNIH4_1669; phosphoribosylformylglycinamidine synthase subunit PurL: GbCGDNIH4_1670.
- 2-(Formamido)-N1-(5'-phosphoribosyl)acetamidine <=> Aminoimidazole ribotide. ATP + 2-(Formamido)-N1-(5'-phosphoribosyl)acetamidine <=> ADP + Orthophosphate + Aminoimidazole ribotide (R04208, EC 6.3.3.1). Catalysed by phosphoribosylformylglycinamidine cyclo-ligase: GbCGDNIH4_2037.
- Aminoimidazole ribotide <=> 5-Carboxyamino-1-(5-phospho-D-ribosyl)imidazole. ATP + Aminoimidazole ribotide + HCO3- <=> ADP + Orthophosphate + 5-Carboxyamino-1-(5-phospho-D-ribosyl)imidazole (R07404, EC 6.3.4.18). Catalysed by 5-(carboxyamino)imidazole ribonucleotide synthase: GbCGDNIH4_1365.
- 5-Carboxyamino-1-(5-phospho-D-ribosyl)imidazole <=> 1-(5-Phospho-D-ribosyl)-5-amino-4-imidazolecarboxylate (R07405, EC 5.4.99.18). Catalysed by 5-(carboxyamino)imidazole ribonucleotide mutase: GbCGDNIH4_1364.
- 1-(5-Phospho-D-ribosyl)-5-amino-4-imidazolecarboxylate <=> 1-(5'-Phosphoribosyl)-5-amino-4-(N-succinocarboxamide)-imidazole. ATP + 1-(5-Phospho-D-ribosyl)-5-amino-4-imidazolecarboxylate + L-Aspartate <=> ADP + Orthophosphate + 1-(5'-Phosphoribosyl)-5-amino-4-(N-succinocarboxamide)-imidazole (R04591, EC 6.3.2.6). Catalysed by phosphoribosylaminoimidazole-succinocarboxamide synthase: GbCGDNIH4_1666.
- 1-(5'-Phosphoribosyl)-5-amino-4-(N-succinocarboxamide)-imidazole <=> 1-(5'-Phosphoribosyl)-5-amino-4-imidazolecarboxamide. 1-(5'-Phosphoribosyl)-5-amino-4-(N-succinocarboxamide)-imidazole <=> Fumarate + 1-(5'-Phosphoribosyl)-5-amino-4-imidazolecarboxamide (R04559, EC 4.3.2.2). Catalysed by adenylosuccinate lyase: GbCGDNIH4_1658.
- 1-(5'-Phosphoribosyl)-5-amino-4-imidazolecarboxamide <=> 1-(5'-Phosphoribosyl)-5-formamido-4-imidazolecarboxamide. 10-Formyltetrahydrofolate + 1-(5'-Phosphoribosyl)-5-amino-4-imidazolecarboxamide <=> Tetrahydrofolate + 1-(5'-Phosphoribosyl)-5-formamido-4-imidazolecarboxamide (R04560, EC 2.1.2.3). Catalysed by phosphoribosylaminoimidazolecarboxamide formyltransferase / IMP cyclohydrolase: GbCGDNIH4_1647.
- 2-Octaprenyl-6-methoxy-1,4-benzoquinone <=> 2-Octaprenyl-3-methyl-6-methoxy-1,4-benzoquinone. 2-Octaprenyl-6-methoxy-1,4-benzoquinone + S-Adenosyl-L-methionine <=> 2-Octaprenyl-3-methyl-6-methoxy-1,4-benzoquinone + S-Adenosyl-L-homocysteine (R04990). Catalysed by demethylmenaquinone methyltransferase / 2-methoxy-6-polyprenyl-1,4-benzoquinol methylase: GbCGDNIH4_0158.
- 2-Octaprenyl-3-methyl-5-hydroxy-6-methoxy-1,4-benzoquinone <=> Ubiquinone-8. 2-Octaprenyl-3-methyl-5-hydroxy-6-methoxy-1,4-benzoquinone + S-Adenosyl-L-methionine <=> Ubiquinone-8 + S-Adenosyl-L-homocysteine (R05614, EC 2.1.1.64). Catalysed by 2-polyprenyl-6-hydroxyphenyl methylase / 3-demethylubiquinone-9 3-methyltransferase: GbCGDNIH4_0599.
- Diplopterol <=> Squalene. Squalene + H2O <=> Diplopterol (R07323, EC 4.2.1.129). Catalysed by squalene-hopene/tetraprenyl-beta-curcumene cyclase: GbCGDNIH4_2107.
- Ethanol <=> Acetaldehyde. Ethanol + 2 Ferricytochrome cL <=> Acetaldehyde + 2 Ferrocytochrome cL + 2 H+ (R09127, EC 1.1.2.7). Catalysed by methanol dehydrogenase (cytochrome c) subunit 1: GbCGDNIH4_0344; methanol dehydrogenase (cytochrome c) subunit 2: GbCGDNIH4_0347.
- UDP-glucose <=> D-Glucose 1-phosphate. UTP + D-Glucose 1-phosphate <=> Diphosphate + UDP-glucose (R00289, EC 2.7.7.9). Catalysed by UTP--glucose-1-phosphate uridylyltransferase: GbCGDNIH4_0589.
- D-Fructose <=> D-Fructose 6-phosphate. ATP + D-Fructose <=> ADP + D-Fructose 6-phosphate (R00760, EC 2.7.1.4). Catalysed by fructokinase: GbCGDNIH4_0217.
- UDP-glucose <=> alpha,alpha'-Trehalose 6-phosphate. UDP-glucose + alpha-D-Glucose 6-phosphate <=> UDP + alpha,alpha'-Trehalose 6-phosphate (R02737, EC 2.4.1.15). Catalysed by trehalose 6-phosphate synthase: GbCGDNIH4_0746, GbCGDNIH4_1731.
- alpha,alpha'-Trehalose 6-phosphate <=> alpha,alpha-Trehalose. alpha,alpha'-Trehalose 6-phosphate + H2O <=> alpha,alpha-Trehalose + Orthophosphate (R02778, EC 3.1.3.12). Catalysed by trehalose 6-phosphate phosphatase: GbCGDNIH4_1732.
- Prephytoene diphosphate <=> all-trans-Phytoene + Diphosphate (R07270, EC 2.5.1.32). Catalysed by 15-cis-phytoene synthase: GbCGDNIH4_0955.
- Enzyme N6-(dihydrolipoyl)lysine + NAD+ <=> Enzyme N6-(lipoyl)lysine + NADH + H+ (R07618, EC 1.8.1.4). Catalysed by dihydrolipoyl dehydrogenase: GbCGDNIH4_1187, GbCGDNIH4_2066.

Other genes on the map
- GbCGDNIH4_2098: Pyruvate,phosphate dikinase [K01006; EC 2.7.9.1]
- GbCGDNIH4_1013: Fatty acid/phospholipid synthesis protein plsX [K03621; EC 2.3.1.274]

Modules complete in this genome
- Valine/isoleucine biosynthesis, pyruvate => valine / 2-oxobutanoate => isoleucine (M00019)
- Cysteine biosynthesis, serine => cysteine (M00021)
- Shikimate pathway, phosphoenolpyruvate + erythrose-4P => chorismate (M00022)
- Tryptophan biosynthesis, chorismate => tryptophan (M00023)
- Histidine biosynthesis, PRPP => histidine (M00026)
- Glyoxylate cycle (M00012)
- Threonine biosynthesis, aspartate => homoserine => threonine (M00018)
- Trehalose biosynthesis, D-glucose-1P => trehalose (M00565)
- Leucine biosynthesis, 2-oxoisovalerate => 2-oxoisocaproate (M00432)
- dTDP-L-Rha biosynthesis, Glc-1P => dTDP-L-Rha (M00793)
- Ornithine-ammonia cycle (M00978)
